Cardiolipin Biosynthesis CL(15:0/a-21:0/i-24:0/25:0) (SMP0663363)

Organism: Rattus norvegicus
Category: Metabolite Pathway / Metabolic
Propagated by homology from SMP0222850

Summary
Cardiolipin (CL) is an important component of the inner mitochondrial membrane where it constitutes about 20% of the total lipid composition. It is essential for the optimal function of numerous enzymes that are involved in mitochondrial energy metabolism (Wikipedia). Cardiolipin biosynthesis occurs mainly in the mitochondria, but there also exists an alternative synthesis route for CDP-diacylglycerol that takes place in the endoplasmic reticulum. This second route may supplement this pathway. All membrane-localized enzymes are coloured dark green in the image. First, dihydroxyacetone phosphate (or glycerone phosphate) from glycolysis is used by the cytosolic enzyme glycerol-3-phosphate dehydrogenase [NAD(+)] to synthesize sn-glycerol 3-phosphate. Second, the mitochondrial outer membrane enzyme glycerol-3-phosphate acyltransferase esterifies an acyl-group to the sn-1 position of sn-glycerol 3-phosphate to form 1-acyl-sn-glycerol 3-phosphate (lysophosphatidic acid or LPA). Third, the enzyme 1-acyl-sn-glycerol-3-phosphate acyltransferase converts LPA into phosphatidic acid (PA or 1,2-diacyl-sn-glycerol 3-phosphate) by esterifying an acyl-group to the sn-2 position of the glycerol backbone. PA is then transferred to the inner mitochondrial membrane to continue cardiolipin synthesis. Fourth, magnesium-dependent phosphatidate cytidylyltransferase catalyzes the conversion of PA into CDP-diacylglycerol. Fifth, CDP-diacylglycerol--glycerol-3-phosphate 3-phosphatidyltransferase synthesizes phosphatidylglycerophosphate (PGP). Sixth, phosphatidylglycerophosphatase and protein-tyrosine phosphatase dephosphorylates PGP to form phosphatidylglycerol (PG). Last, cardiolipin synthase catalyzes the synthesis of cardiolipin by transferring a phosphatidyl group from a second CDP-diacylglycerol to PG. It requires a divalent metal cation cofactor.

References
PMID 15057822, PMID 22673903, PMID 15489334, PMID 15632090